One subsystem of AGORA 1.03 Neisseria macacae ATCC 33926, a genome-scale metabolic model of Neisseria macacae ATCC 33926: 9 reactions and 8 genes.

1. Lysine biosynthesis AAA pathway 2/AcetylCoA to Lysine
   N2-Acetyl-L-aminoadipyl-delta-phosphate + NADPH -> N2-Acetyl-L-aminoadipate semialdehyde + NADP+ + phosphate  (cytosol)
   Genes: g.28897.CDS.876

2. dihydrodipicolinate reductase (NADPH), EC 1.3.1.26
   2,3-Dihydrodipicolinate + H+ + NADPH -> NADP+ + 2,3,4,5-Tetrahydrodipicolinate  (cytosol)
   Genes: g.28897.CDS.2563

3. L,L-diaminopimelate aminotransferase
   LL-2,6-Diaminoheptanedioate + 2-Oxoglutarate <-> L-glutamate(1-) + H2O + H+ + 2,3,4,5-Tetrahydrodipicolinate  (cytosol)

4. succinyldiaminopimelate transaminase, EC 2.6.1.17
   2-Oxoglutarate + N-Succinyl-LL-2,6-diaminoheptanedioate <-> L-glutamate(1-) + N-Succinyl-2-L-amino-6-oxoheptanedioate  (cytosol)
   Genes: g.28897.CDS.1940

5. tetrahydrodipicolinate succinylase, EC 2.3.1.117
   H2O + Succinyl-CoA + 2,3,4,5-Tetrahydrodipicolinate -> CoA + N-Succinyl-2-L-amino-6-oxoheptanedioate  (cytosol)
   Genes: (g.28897.CDS.168 or g.28897.CDS.755) or (g.28897.CDS.755 or g.28897.CDS.168)

6. L-2-Amino-6-oxopimelate conversion to 2,3,4,5-Tetrahydrodipicolinate (spontaneous)
   L-2-Amino-6-oxopimelate -> H2O + H+ + 2,3,4,5-Tetrahydrodipicolinate  (cytosol)
   Genes: unknown gene

7. succinyl-diaminopimelate desuccinylase, EC 3.5.1.18
   H2O + N-Succinyl-LL-2,6-diaminoheptanedioate -> LL-2,6-Diaminoheptanedioate + Succinate  (cytosol)
   Genes: g.28897.CDS.993

8. diaminopimelate epimerase, EC 5.1.1.7
   LL-2,6-Diaminoheptanedioate <-> meso-2,6-Diaminoheptanedioate  (cytosol)
   Genes: g.28897.CDS.2369

9. diaminopimelate decarboxylase, EC 4.1.1.20
   meso-2,6-Diaminoheptanedioate + H+ -> CO2 + L-lysinium(1+)  (cytosol)
   Genes: g.28897.CDS.2324

Subsystem: Lysine metabolism